# Sulfur cycle - Proteus columbae
KEGG pathway pcol01320
Organism: Proteus columbae (Prokaryotes > Bacteria > Enterobacteria > Proteus)
Projected from a reference pathway through KEGG orthologs, so not all of it need apply to this organism.
Only part of this genome's gene assignments is listed here.
Class: Pathway map

[Assimilatory sulfate reduction, sulfate => H2S (module M00176, complete in this genome)]
1. Sulfate => Adenylyl sulfate. ATP + Sulfate <=> Diphosphate + Adenylyl sulfate (R00529, EC 2.7.7.4). Catalysed by sulfate adenylyltransferase subunit 1: cysN (F1325_14640); sulfate adenylyltransferase subunit 2: cysD (F1325_14645).
2. Adenylyl sulfate => 3'-Phosphoadenylyl sulfate. ATP + Adenylyl sulfate <=> ADP + 3'-Phosphoadenylyl sulfate (R00509, EC 2.7.1.25). Catalysed by adenylylsulfate kinase: cysC (F1325_14635).
3. 3'-Phosphoadenylyl sulfate => Sulfite. Thioredoxin + 3'-Phosphoadenylyl sulfate <=> Thioredoxin disulfide + Sulfite + Adenosine 3',5'-bisphosphate (R02021, EC 1.8.4.8). Catalysed by phosphoadenosine phosphosulfate reductase: F1325_14655.
4. Sulfite => Hydrogen sulfide. Hydrogen sulfide + 3 NADP+ + 3 H2O <=> Sulfite + 3 NADPH + 3 H+ (R00858, EC 1.8.1.2). Catalysed by sulfite reductase (NADPH) flavoprotein alpha-component: cysJ (F1325_14665); sulfite reductase (NADPH) hemoprotein beta-component: cysI (F1325_14660).

[Further reactions]
Hydrogen sulfide => L-Cysteine. O-Acetyl-L-serine + Hydrogen sulfide <=> L-Cysteine + Acetate (R00897, EC 2.5.1.47). Catalysed by cysteine synthase: cysK (F1325_12780).
Links Tetrathionate and Thiosulfate. Tetrathionate + 2 e- <=> 2 Thiosulfate (R10150). Catalysed by tetrathionate reductase subunit A: ttrA (F1325_11955); tetrathionate reductase subunit B: ttrB (F1325_11965); tetrathionate reductase subunit C: ttrC (F1325_11960).

[Modules complete in this genome]
Cysteine biosynthesis, serine => cysteine (M00021)
Assimilatory sulfate reduction, sulfate => H2S (M00176)
